Reactions with no subsystem in Clostridium scindens ATCC 35704
Subsystem of AGORA 1.03 Clostridium scindens ATCC 35704, a genome-scale metabolic model of Clostridium scindens ATCC 35704. It holds 7 reactions and 3 genes.

1. ATP synthase (four protons for one ATP) (ATPS4)
   ADP [cytosol] + 4 H+ [extracellular space] + phosphate [cytosol] => ATP [cytosol] + H2O [cytosol] + 3 H+ [cytosol]
   Genes: 411468.9.peg.2487

2. Dimethyl sulfoxide reductase (Menaquinol 8) (DMSOR1)
   Dimethyl sulfoxide + Menaquinol 8 => Dimethyl sulfide + H2O + Menaquinone 8  (cytosol)
   Genes: 411468.9.peg.2282

3. Dimethyl sulfoxide reductase (Demethylmenaquinol 8) (DMSOR2)
   2-Demethylmenaquinol 8 + Dimethyl sulfoxide => 2-Demethylmenaquinone 8 + Dimethyl sulfide + H2O  (cytosol)
   Genes: 411468.9.peg.2282

4. NADH dehydrogenase (ubiquinone-8 & 3.5 protons) (NADH6), EC 1.6.5.3
   4.5 H+ [cytosol] + NADH [cytosol] + Ubiquinone-8 [cytosol] => 3.5 H+ [extracellular space] + NAD+ [cytosol] + Ubiquinol-8 [cytosol]
   Genes: 411468.9.peg.3292

5. Trimethylamine N-oxide reductase (menaquinol 8) (TMAOR1)
   H+ + Menaquinol 8 + Trimethylamine N-oxide => H2O + Menaquinone 8 + trimethylamine  (cytosol)
   Genes: 411468.9.peg.2282

6. Trimethylamine N-oxide reductase (demethylmenaquinol 8) (TMAOR2)
   2-Demethylmenaquinol 8 + H+ + Trimethylamine N-oxide => 2-Demethylmenaquinone 8 + H2O + trimethylamine  (cytosol)
   Genes: 411468.9.peg.2282

7. biomass524
   0.020024 acyl carrier protein + 0.016391 Peptidoglycan polymer (n subunits) + 0.31096 L-alanine + 0.020024 S-Adenosyl-L-methionine + 0.22477 L-argininium(1+) + 0.17239 L-asparagine + 0.17239 L-aspartate(1-) + 40.0531 ATP + 0.020024 calcium(2+) + 0.020024 Chloride + 0.020024 CoA + 0.020024 Co2+ + 0.040362 CTP + 0.020024 Cu2+ + 0.066193 L-cysteine + 0.0098522 dATP + 0.0098522 dCTP + 0.0098522 dGTP + DNA replication + 0.0098522 dTTP + 0.020024 FAD + 0.020024 Fe2+ + 0.020024 Fe3+ + 0.30335 L-glutamine + 0.30335 L-glutamate(1-) + 0.47573 Glycine + 0.065512 GTP + 35.2379 H2O + 0.095242 L-histidine + 0.3143 L-isoleucine + 0.020024 potassium + 0.40383 L-leucine + 0.37621 L-lysinium(1+) + 0.13191 L-methionine + 0.020024 magnesium + 0.020024 Mn2+ + 0.020024 NAD+ + 0.020024 NADP+ + 0.20477 L-phenylalanine + 0.18715 L-proline + Protein biosynthesis + 0.020024 Pyridoxal 5-phosphate + 0.020024 Riboflavin + RNA transcription + 0.25191 L-serine + 0.020024 sulfate + 0.016391 minor teichoic acid (acetylgalactosamine glucose phosphate, n=30) + 0.21715 L-threonine + 0.063336 L-tryptophan + 0.12905 L-tyrosine + 0.016391 Undecaprenyl diphosphate + 0.043607 UTP + 0.35763 L-valine + 0.020024 Zinc => 0.016391 Peptidoglycan polymer (n-1 subunits) + 40 ADP + 0.020024 apoprotein + Produced biomass + 40 H+ + 39.98 phosphate + 0.16341 Diphosphate  (cytosol)